# Integrated stress response (ISR) signaling pathway - Lysinibacillus sp. Ag94
KEGG pathway lyq04156
Organism: Lysinibacillus sp. Ag94 (Prokaryotes > Bacteria > Bacilli > Lysinibacillus)
Derived from the reference map by orthology, which does not show that the pathway is active here.
Only part of this genome's gene assignments is listed here.
Class: Cellular Processes > Cell growth and death

[Genes]
dnaK (MY533_14810): molecular chaperone DnaK [K04043]
groL (MY533_19620): chaperonin GroEL [K04077; EC 5.6.1.7]
